Sulfur cycle - Pseudomonas sp. MPC6
KEGG pathway psmp01320
Organism: Pseudomonas sp. MPC6
Derived from the reference map by orthology, which does not show that the pathway is active here.
Only part of this genome's gene assignments is listed here.
Class: Pathway map

Reactions:
* Sulfate => Adenylyl sulfate. ATP + Sulfate <=> Diphosphate + Adenylyl sulfate (R00529, EC 2.7.7.4). Catalysed by sulfate adenylyltransferase subunit 2: cysD (ELQ88_29580).
